One subsystem of 1034347.3 (emmamglass/ProbioticsAndWomensHealth), a genome-scale metabolic model of Robertmurraya massiliosenegalensis JC6: 20 reactions and 10 genes.
The model file names no subsystems; reactions are grouped by the subsystem or pathway that their identifiers have in BiGG, VMH, KEGG or MetaCyc, so a group may be only a fragment of its pathway.
Gene identifiers with a prefix, such as cbw:RR42_s3042, appear to be sequence matches in KEGG and can belong to other species.

- H+ + 3-Oxopalmitoyl-CoA + NADH <-> (S)-3-Hydroxyhexadecanoyl-CoA + NAD in the cytosol. 3-Hydroxyacyl-Coa Dehydrogenase (C16:0) (EC 1.1.1.211, 1.1.1.35), encoded by cbw:RR42_s3042 or bacq:DOE78_21210.
- (S)-3-Hydroxyhexadecanoyl-CoA <-> (2E)-Hexadecenoyl-CoA + H2O in the cytosol. Enoyl-Coa Hydratase (C16:0) (EC 4.2.1.17, 4.2.1.74), encoded by bon:A361_21980 or dex:HWD60_13890.
- 3-Oxodecanoyl-CoA + NADH + H+ <-> (S)-Hydroxydecanoyl-CoA + NAD in the cytosol. 3-Hydroxyacyl-Coa Dehydrogenase (C10:0) (EC 1.1.1.211, 1.1.1.35), encoded by cbw:RR42_s3042 or bacq:DOE78_21210.
- (S)-Hydroxydecanoyl-CoA <-> (2E)-Decenoyl-CoA + H2O in the cytosol. Enoyl-Coa Hydratase (C10:0) (EC 4.2.1.17, 4.2.1.74), encoded by bon:A361_21980 or dex:HWD60_13890.
- 3-Oxododecanoyl-CoA + NADH + H+ <-> (S)-3-Hydroxydodecanoyl-CoA + NAD in the cytosol. 3-Hydroxyacyl-Coa Dehydrogenase (C12:0) (EC 1.1.1.211, 1.1.1.35), encoded by cbw:RR42_s3042 or bacq:DOE78_21210.
- (S)-3-Hydroxydodecanoyl-CoA <-> (2E)-Dodecenoyl-CoA + H2O in the cytosol. Enoyl-Coa Hydratase (C12:0) (EC 4.2.1.17, 4.2.1.74), encoded by bon:A361_21980 or dex:HWD60_13890.
- 3-Oxotetradecanoyl-CoA + NADH + H+ <-> (S)-3-Hydroxytetradecanoyl-CoA + NAD in the cytosol. 3-Hydroxyacyl-Coa Dehydrogenase (C14:0) (EC 1.1.1.211, 1.1.1.35), encoded by cbw:RR42_s3042 or bacq:DOE78_21210.
- (S)-3-Hydroxytetradecanoyl-CoA <-> (2E)-Tetradecenoyl-CoA + H2O in the cytosol. Enoyl-Coa Hydratase (C14:0) (EC 4.2.1.17, 4.2.1.74), encoded by bon:A361_21980 or dex:HWD60_13890.
- CoA + 3-Oxododecanoyl-CoA <-> Decanoyl-CoA + Acetyl-CoA in the cytosol. 3-ketoacyl-CoA thiolase (EC 2.3.1.16), encoded by bacq:DOE78_21205 or prd:F7984_10205.
- Acetyl-CoA + Butyryl-CoA <-> CoA + 3-Oxohexanoyl-CoA in the cytosol. Acetyl-Coa C-Acyltransferase, Putative / 3-Ketoacyl-Coa Thiolase, Putative (EC 2.3.1.16, 2.3.1.9), encoded by bacq:DOE78_21205 or bkw:BkAM31D_08975 or bmet:BMMGA3_16180 or prd:F7984_10205.
- 3-Oxohexanoyl-CoA + NADH + H+ <-> (S)-Hydroxyhexanoyl-CoA + NAD in the cytosol. 3-Hydroxyacyl-Coa Dehydrogenase (C6:0) (EC 1.1.1.211, 1.1.1.35), encoded by cbw:RR42_s3042 or bacq:DOE78_21210.
- (S)-Hydroxyhexanoyl-CoA <-> H2O + (2E)-Hexenoyl-CoA in the cytosol. Enoyl-Coa Hydratase (C6:0) (EC 4.2.1.-, 4.2.1.17, 4.2.1.74), encoded by dex:HWD60_13890.
- CoA + 3-Oxopalmitoyl-CoA <-> Myristoyl-CoA + Acetyl-CoA in the cytosol. 3-ketoacyl-CoA thiolase (EC 2.3.1.155, 2.3.1.16), encoded by bacq:DOE78_21205 or prd:F7984_10205.
- Acetyl-CoA + Hexanoyl-CoA <-> CoA + 3-Oxooctanoyl-CoA in the cytosol. Acetyl-Coa C-Acyltransferase, Putative / 3-Ketoacyl-Coa Thiolase, Putative (EC 2.3.1.16), encoded by bacq:DOE78_21205 or prd:F7984_10205.
- 3-Oxooctanoyl-CoA + NADH + H+ <-> (S)-Hydroxyoctanoyl-CoA + NAD in the cytosol. 3-Hydroxyacyl-Coa Dehydrogenase (C8:0) (EC 1.1.1.211, 1.1.1.35), encoded by cbw:RR42_s3042 or bacq:DOE78_21210.
- (S)-Hydroxyoctanoyl-CoA <-> (2E)-Octenoyl-CoA + H2O in the cytosol. Enoyl-Coa Hydratase (C8:0) (EC 4.2.1.17, 4.2.1.74), encoded by bon:A361_21980 or dex:HWD60_13890.
- CoA + 3-Oxotetradecanoyl-CoA <-> Lauroyl-CoA + Acetyl-CoA in the cytosol. 3-ketoacyl-CoA thiolase (EC 2.3.1.16), encoded by bacq:DOE78_21205 or prd:F7984_10205.
- CoA + 3-Oxodecanoyl-CoA <-> Octanoyl-CoA + Acetyl-CoA in the cytosol. 3-ketoacyl-CoA thiolase (EC 2.3.1.16), encoded by bacq:DOE78_21205 or prd:F7984_10205.
- H2O + Palmitoyl-CoA -> CoA + H+ + Palmitate in the cytosol. Palmitoyl-Coa Deacylase (EC 3.1.2.2, 3.1.2.22), encoded by amr:AM1_5232 or vbc:C5Q97_20690.
- (S)-3-Hydroxyacyl-CoA <-> trans-2-Enoyl-CoA + H2O in the cytosol. (3S)-3-Hydroxyacyl-CoA hydro-lyase (EC 4.2.1.-, 4.2.1.134, 4.2.1.17), encoded by dex:HWD60_13890.

Genes: cbw:RR42_s3042, bacq:DOE78_21210, bon:A361_21980, dex:HWD60_13890, bacq:DOE78_21205, prd:F7984_10205, bkw:BkAM31D_08975, bmet:BMMGA3_16180, amr:AM1_5232, vbc:C5Q97_20690

Subsystem: Fatty acid elongation